Anaplerotic Reactions in an organism or community that the file does not name
Subsystem of SRR9206439.asm1 (Gibbons-Lab/2021_microbiome_course_data), a genome-scale metabolic model of an organism or community that the file does not name. It holds 4 reactions and 4 genes.
The model file names no subsystems; reactions are grouped by the subsystem or pathway that their identifiers have in BiGG, VMH, KEGG or MetaCyc, so a group may be only a fragment of its pathway.

1. Malic enzyme (NAD), EC 1.1.1.38, 1.1.1.39
   L-Malate + NAD+ -> CO2 + NADH + Pyruvate  (cytosol)
   Genes: k141_108_8

2. Malic enzyme (NADP), EC 1.1.1.40
   L-Malate + NADP+ -> CO2 + NADPH + Pyruvate  (cytosol)
   Genes: k141_108_8

3. Inorganic diphosphatase, EC 3.6.1.1
   H2O + Diphosphate -> H+ + 2 Phosphate  (cytosol)
   Genes: k141_100_2 or k141_112_110

4. Phosphoenolpyruvate carboxykinase, EC 4.1.1.49
   ATP + Oxaloacetate -> ADP + CO2 + Phosphoenolpyruvate  (cytosol)
   Genes: k141_92_31